A KEGG organism pathway
Organism: Podarcis raffonei (Aeolian wall lizard) (Eukaryotes > Animals > Reptiles > Squamata)
The steps and any description are KEGG's general ones. This genome's genes are matched to them by orthology.

Reaction sequence 1:
(1) beta-D-Glucose 6-phosphate => D-Glucono-1,5-lactone 6-phosphate. beta-D-Glucose 6-phosphate + NADP+ <=> D-Glucono-1,5-lactone 6-phosphate + NADPH + H+ (R02736, EC 1.1.1.363, 1.1.1.49). Catalysed by glucose-6-phosphate 1-dehydrogenase: G6PD (128404914); hexose-6-phosphate dehydrogenase: H6PD (128419759). Alternatively: beta-D-Glucose 6-phosphate + NAD+ <=> D-Glucono-1,5-lactone 6-phosphate + NADH + H+ (R10907, EC 1.1.1.363). Catalysed by glucose-6-phosphate 1-dehydrogenase: G6PD.
(2) D-Glucono-1,5-lactone 6-phosphate => 6-Phospho-D-gluconate. D-Glucono-1,5-lactone 6-phosphate + H2O <=> 6-Phospho-D-gluconate (R02035, EC 3.1.1.31). Catalysed by 6-phosphogluconolactonase: PGLS (128403845); hexose-6-phosphate dehydrogenase: H6PD.
(3) 6-Phospho-D-gluconate => D-Ribulose 5-phosphate. 6-Phospho-D-gluconate + NADP+ <=> D-Ribulose 5-phosphate + CO2 + NADPH + H+ (R01528, EC 1.1.1.44). Catalysed by 6-phosphogluconate dehydrogenase: PGD (128419787). Alternatively: 6-Phospho-D-gluconate + NAD+ <=> D-Ribulose 5-phosphate + CO2 + NADH + H+ (R10221, EC 1.1.1.343). Catalysed by 6-phosphogluconate dehydrogenase: PGD.
(4) D-Ribulose 5-phosphate <=> D-Xylulose 5-phosphate (R01529, EC 5.1.3.1). Catalysed by ribulose-phosphate 3-epimerase: RPE (128401598).
(5) From the product of step 3: D-Ribulose 5-phosphate <=> D-Ribose 5-phosphate. D-Ribose 5-phosphate <=> D-Ribulose 5-phosphate (R01056, EC 5.3.1.6). Catalysed by ribose 5-phosphate isomerase A: RPIA (128400123).
(6) D-Ribose 5-phosphate + D-Xylulose 5-phosphate <=> Sedoheptulose 7-phosphate + D-Glyceraldehyde 3-phosphate. Sedoheptulose 7-phosphate + D-Glyceraldehyde 3-phosphate <=> D-Ribose 5-phosphate + D-Xylulose 5-phosphate (R01641, EC 2.2.1.1). Catalysed by transketolase: TKT (128408303), 128416978.
(7) Sedoheptulose 7-phosphate + D-Glyceraldehyde 3-phosphate <=> D-Erythrose 4-phosphate + D-Fructose 6-phosphate (R08575, EC 2.2.1.2). Catalysed by transaldolase: TALDO1 (128416913).
(8) D-Erythrose 4-phosphate + D-Xylulose 5-phosphate <=> D-Fructose 6-phosphate + D-Glyceraldehyde 3-phosphate. D-Fructose 6-phosphate + D-Glyceraldehyde 3-phosphate <=> D-Erythrose 4-phosphate + D-Xylulose 5-phosphate (R01067, EC 2.2.1.1). Catalysed by transketolase: TKT, 128416978.
(9) D-Fructose 6-phosphate <=> alpha-D-Glucose 6-phosphate. alpha-D-Glucose 6-phosphate <=> D-Fructose 6-phosphate (R13199, EC 5.3.1.9). Catalysed by glucose-6-phosphate isomerase: GPI (128419051).
(10) alpha-D-Glucose 6-phosphate <=> beta-D-Glucose 6-phosphate (R02739, EC 5.3.1.9). Catalysed by glucose-6-phosphate isomerase: GPI.

Reaction sequence 2:
(1) alpha-D-Glucose => alpha-D-Glucose 6-phosphate. ATP + alpha-D-Glucose <=> ADP + alpha-D-Glucose 6-phosphate (R01786, EC 2.7.1.1, 2.7.1.2). Catalysed by hexokinase: HK3 (128408053), HK1 (128413922), 128413925, HK2 (128420069); glucokinase: GCK (128403174). Alternatively: alpha-D-Glucose + ADP <=> alpha-D-Glucose 6-phosphate + AMP (R09085, EC 2.7.1.147). Catalysed by ADP-dependent glucokinase: ADPGK (128401809).
(2) alpha-D-Glucose 6-phosphate <=> D-Fructose 6-phosphate. Reaction R13199 (GPI), as in step 9 of reaction sequence 1.
(3) D-Fructose 6-phosphate => D-Fructose 1,6-bisphosphate. ATP + D-Fructose 6-phosphate <=> ADP + D-Fructose 1,6-bisphosphate (R00756, EC 2.7.1.11). Catalysed by 6-phosphofructokinase 1: PFKM (128405974), PFKL (128414467), PFKP (128423895).
(4) D-Fructose 1,6-bisphosphate <=> Glycerone phosphate + D-Glyceraldehyde 3-phosphate (R01068, EC 4.1.2.13). Catalysed by fructose-bisphosphate aldolase, class I: ALDOA (128400891), ALDOC (128402347), ALDOB (128405223).
(5) Glycerone phosphate <=> D-Glyceraldehyde 3-phosphate. D-Glyceraldehyde 3-phosphate <=> Glycerone phosphate (R01015, EC 5.3.1.1). Catalysed by triosephosphate isomerase (TIM): TPI1 (128405266).
(6) D-Glyceraldehyde 3-phosphate <=> 3-Phospho-D-glyceroyl phosphate. D-Glyceraldehyde 3-phosphate + Orthophosphate + NAD+ <=> 3-Phospho-D-glyceroyl phosphate + NADH + H+ (R01061, EC 1.2.1.12). Catalysed by glyceraldehyde 3-phosphate dehydrogenase (phosphorylating): GAPDH (128404614).
(7) 3-Phospho-D-glyceroyl phosphate <=> 3-Phospho-D-glycerate. ATP + 3-Phospho-D-glycerate <=> ADP + 3-Phospho-D-glyceroyl phosphate (R01512, EC 2.7.2.3). Catalysed by phosphoglycerate kinase: PGK1 (128406771).
(8) 3-Phospho-D-glycerate <=> 2-Phospho-D-glycerate. 2-Phospho-D-glycerate <=> 3-Phospho-D-glycerate (R01518, EC 5.4.2.11). Catalysed by 2,3-bisphosphoglycerate-dependent phosphoglycerate mutase: PGAM2 (128402892), PGAM1 (128414345).
(9) 2-Phospho-D-glycerate <=> Phosphoenolpyruvate. 2-Phospho-D-glycerate <=> Phosphoenolpyruvate + H2O (R00658, EC 4.2.1.11). Catalysed by enolase 1/2/3: ENO3 (128399964), ENO2 (128405258), ENO1 (128419766); enolase 4: ENO4 (128414199).
(10) Phosphoenolpyruvate => Pyruvate. ATP + Pyruvate <=> ADP + Phosphoenolpyruvate (R00200, EC 2.7.1.40). Catalysed by pyruvate kinase: PKM (128401370); pyruvate kinase isozymes R/L: PKLR (128403782).

Reaction sequence 3:
(1) Oxaloacetate + Acetyl-CoA <=> Citrate. Citrate + CoA <=> Acetyl-CoA + H2O + Oxaloacetate (R00351, EC 2.3.3.1). Catalysed by citrate synthase: CS (128406932).
(2) Citrate => Isocitrate. Citrate <=> cis-Aconitate + H2O (R01325, EC 4.2.1.3). Catalysed by aconitate hydratase: ACO1 (128404985), ACO2 (128422577). Then: Isocitrate <=> cis-Aconitate + H2O (R01900, EC 4.2.1.3). Catalysed by aconitate hydratase: ACO1, ACO2. Alternatively: Citrate <=> Isocitrate (R01324, EC 4.2.1.3). Catalysed by aconitate hydratase: ACO1, ACO2.
(3) Isocitrate => 2-Oxoglutarate. Isocitrate + NADP+ <=> Oxalosuccinate + NADPH + H+ (R01899, EC 1.1.1.42). Catalysed by isocitrate dehydrogenase: IDH1 (128400654), IDH2 (128402211). Then: Oxalosuccinate <=> 2-Oxoglutarate + CO2 (R00268, EC 1.1.1.42). Catalysed by isocitrate dehydrogenase: IDH1, IDH2. Alternatively: Isocitrate + NADP+ <=> 2-Oxoglutarate + CO2 + NADPH + H+ (R00267, EC 1.1.1.42). Catalysed by isocitrate dehydrogenase: IDH1, IDH2. Alternatively: Isocitrate + NAD+ <=> 2-Oxoglutarate + CO2 + NADH + H+ (R00709, EC 1.1.1.41). Catalysed by isocitrate dehydrogenase (NAD+): IDH3A (128401662), IDH3G (128405399), IDH3B (128420600).

Reaction sequence 4:
(1) Glycine + Lipoylprotein <=> [Protein]-S8-aminomethyldihydrolipoyllysine + CO2 (R03425, EC 1.4.4.2). Catalysed by glycine cleavage system P protein (glycine dehydrogenase): GLDC (128405372).
(2) [Protein]-S8-aminomethyldihydrolipoyllysine + Tetrahydrofolate <=> Dihydrolipoylprotein + 5,10-Methylenetetrahydrofolate + Ammonia (R04125, EC 2.1.2.10). Catalysed by glycine cleavage system T protein (aminomethyltransferase): AMT (128408111).
(3) Dihydrolipoylprotein => Lipoylprotein. Dihydrolipoylprotein + NAD+ <=> Lipoylprotein + NADH + H+ (R03815, EC 1.8.1.4). Catalysed by dihydrolipoyl dehydrogenase: DLD (128422301).
(4) From the substrate of step 2: Glycine + Tetrahydrofolate => Ammonia + 5,10-Methylenetetrahydrofolate. Glycine + Tetrahydrofolate + NAD+ <=> 5,10-Methylenetetrahydrofolate + Ammonia + CO2 + NADH + H+ (R01221, EC 1.4.1.27). Catalysed by glycine cleavage system P protein (glycine dehydrogenase): GLDC; dihydrolipoyl dehydrogenase: DLD; glycine cleavage system T protein (aminomethyltransferase): AMT; glycine cleavage system H protein: GCSH (128419161).

Reaction sequence 5:
(1) 3-Phospho-D-glycerate => 3-Phosphonooxypyruvate. 3-Phospho-D-glycerate + NAD+ <=> 3-Phosphonooxypyruvate + NADH + H+ (R01513, EC 1.1.1.95). Catalysed by D-3-phosphoglycerate dehydrogenase / 2-oxoglutarate reductase: PHGDH (128415172).
(2) 3-Phosphonooxypyruvate => O-Phospho-L-serine. O-Phospho-L-serine + 2-Oxoglutarate <=> 3-Phosphonooxypyruvate + L-Glutamate (R04173, EC 2.6.1.52). Catalysed by phosphoserine aminotransferase: PSAT1 (128423228).
(3) O-Phospho-L-serine => L-Serine. O-Phospho-L-serine + H2O <=> L-Serine + Orthophosphate (R00582, EC 3.1.3.3). Catalysed by phosphoserine phosphatase: PSPH (128402401).

Reaction sequence 6:
(1) Propanoyl-CoA => (S)-Methylmalonyl-CoA. ATP + Propanoyl-CoA + HCO3- <=> ADP + Orthophosphate + (S)-Methylmalonyl-CoA (R01859, EC 6.4.1.3). Catalysed by propionyl-CoA carboxylase alpha subunit: PCCA (128411905); propionyl-CoA carboxylase beta subunit: PCCB (128414448).
(2) (S)-Methylmalonyl-CoA => (R)-Methylmalonyl-CoA. (R)-Methylmalonyl-CoA <=> (S)-Methylmalonyl-CoA (R02765, EC 5.1.99.1). Catalysed by methylmalonyl-CoA/ethylmalonyl-CoA epimerase: MCEE (128401445).
(3) (R)-Methylmalonyl-CoA <=> Succinyl-CoA (R00833, EC 5.4.99.2). Catalysed by methylmalonyl-CoA mutase: MMUT (128409905).

Reaction sequence 7 (genes listed for only part of it):
(1) CO2 + D-Ribulose 1,5-bisphosphate => 3-Phospho-D-glycerate. Reaction R00024. No gene is listed for this step.
(2) 3-Phospho-D-glycerate <=> 3-Phospho-D-glyceroyl phosphate. Reaction R01512 (PGK1), as in step 7 of reaction sequence 2.
(3) 3-Phospho-D-glyceroyl phosphate <=> D-Glyceraldehyde 3-phosphate. Reaction R01061 (GAPDH), as in step 6 of reaction sequence 2.
(4) D-Glyceraldehyde 3-phosphate <=> Glycerone phosphate. Reaction R01015 (TPI1), as in step 5 of reaction sequence 2.
(5) D-Glyceraldehyde 3-phosphate + Glycerone phosphate <=> D-Fructose 1,6-bisphosphate. Reaction R01068 (ALDOA, ALDOC, ALDOB), as in step 4 of reaction sequence 2.
(6) D-Fructose 1,6-bisphosphate => D-Fructose 6-phosphate. D-Fructose 1,6-bisphosphate + H2O <=> D-Fructose 6-phosphate + Orthophosphate (R00762, EC 3.1.3.11). Catalysed by fructose-1,6-bisphosphatase I: 128423315, 128423414.
(7) D-Fructose 6-phosphate + D-Glyceraldehyde 3-phosphate <=> D-Erythrose 4-phosphate + D-Xylulose 5-phosphate. Reaction R01067 (TKT, 128416978), as in step 8 of reaction sequence 1.
(8) D-Erythrose 4-phosphate + Glycerone phosphate => Sedoheptulose 1,7-bisphosphate. Sedoheptulose 1,7-bisphosphate <=> Glycerone phosphate + D-Erythrose 4-phosphate (R01829, EC 4.1.2.13). Catalysed by fructose-bisphosphate aldolase, class I: ALDOA, ALDOC, ALDOB.
(9) From the product of step 7: D-Erythrose 4-phosphate + D-Fructose 6-phosphate <=> Sedoheptulose 7-phosphate + D-Glyceraldehyde 3-phosphate. Reaction R08575 (TALDO1), as in step 7 of reaction sequence 1.
(10) From the product of step 8: Sedoheptulose 1,7-bisphosphate => Sedoheptulose 7-phosphate. Reaction R01845. No gene is listed for this step.
(11) Sedoheptulose 7-phosphate + D-Glyceraldehyde 3-phosphate <=> D-Ribose 5-phosphate + D-Xylulose 5-phosphate. Reaction R01641 (TKT, 128416978), as in step 6 of reaction sequence 1.
(12) D-Ribose 5-phosphate <=> D-Ribulose 5-phosphate. Reaction R01056 (RPIA), as in step 5 of reaction sequence 1.
(13) From the product of step 11: D-Xylulose 5-phosphate <=> D-Ribulose 5-phosphate. Reaction R01529 (RPE), as in step 4 of reaction sequence 1.
(14) D-Ribulose 5-phosphate => D-Ribulose 1,5-bisphosphate. Reaction R01523. No gene is listed for this step.

Reaction sequence 8:
(1) Acetyl-CoA + Oxaloacetate <=> Citrate. Reaction R00351 (CS), as in step 1 of reaction sequence 3.
(2) Citrate => Isocitrate. Reaction R01325 (ACO1, ACO2), as in step 2 of reaction sequence 3. Then: Reaction R01900 (ACO1, ACO2), as in step 2 of reaction sequence 3. Alternatively: Reaction R01324 (ACO1, ACO2), as in step 2 of reaction sequence 3.
(3) Isocitrate => 2-Oxoglutarate. Reaction R01899 (IDH1, IDH2), as in step 3 of reaction sequence 3. Then: Reaction R00268 (IDH1, IDH2), as in step 3 of reaction sequence 3. Alternatively: Reaction R00267 (IDH1, IDH2), as in step 3 of reaction sequence 3. Alternatively: Reaction R00709 (IDH3A, IDH3G, IDH3B), as in step 3 of reaction sequence 3.
(4) 2-Oxoglutarate + Enzyme N6-(lipoyl)lysine => [Dihydrolipoyllysine-residue succinyltransferase] S-succinyldihydrolipoyllysine. 2-Oxoglutarate + Thiamin diphosphate <=> 3-Carboxy-1-hydroxypropyl-ThPP + CO2 (R00621, EC 1.2.4.2). Catalysed by 2-oxoglutarate dehydrogenase E1 component: OGDH (128402449), OGDHL (128413821). Then: 3-Carboxy-1-hydroxypropyl-ThPP + Enzyme N6-(lipoyl)lysine <=> [Dihydrolipoyllysine-residue succinyltransferase] S-succinyldihydrolipoyllysine + Thiamin diphosphate (R03316, EC 1.2.4.2). Catalysed by 2-oxoglutarate dehydrogenase E1 component: OGDH, OGDHL. Alternatively: 2-Oxoglutarate + Enzyme N6-(lipoyl)lysine <=> [Dihydrolipoyllysine-residue succinyltransferase] S-succinyldihydrolipoyllysine + CO2 (R01700, EC 1.2.4.2). Catalysed by 2-oxoglutarate dehydrogenase E1 component: OGDH, OGDHL.
(5) [Dihydrolipoyllysine-residue succinyltransferase] S-succinyldihydrolipoyllysine => Succinyl-CoA + Enzyme N6-(dihydrolipoyl)lysine. Succinyl-CoA + Enzyme N6-(dihydrolipoyl)lysine <=> CoA + [Dihydrolipoyllysine-residue succinyltransferase] S-succinyldihydrolipoyllysine (R02570, EC 2.3.1.61). Catalysed by 2-oxoglutarate dehydrogenase E2 component (dihydrolipoamide succinyltransferase): DLST (128409102).
(6) Enzyme N6-(dihydrolipoyl)lysine => Enzyme N6-(lipoyl)lysine. Enzyme N6-(dihydrolipoyl)lysine + NAD+ <=> Enzyme N6-(lipoyl)lysine + NADH + H+ (R07618, EC 1.8.1.4). Catalysed by dihydrolipoyl dehydrogenase: DLD.
(7) Succinyl-CoA <=> Succinate. GTP + Succinate + CoA <=> GDP + Orthophosphate + Succinyl-CoA (R00432, EC 6.2.1.4). Catalysed by succinyl-CoA synthetase alpha subunit: SUCLG1 (128421542); succinyl-CoA synthetase beta subunit: SUCLA2 (128400975), SUCLG2 (128408480), 128424017, 128424020. Alternatively: ITP + Succinate + CoA <=> IDP + Orthophosphate + Succinyl-CoA (R00727, EC 6.2.1.4). Catalysed by succinyl-CoA synthetase alpha subunit: SUCLG1; succinyl-CoA synthetase beta subunit: SUCLA2, SUCLG2, 128424017, 128424020.
(8) Succinate <=> Fumarate. Quinone + Succinate <=> Hydroquinone + Fumarate (R02164, EC 1.3.5.1). Catalysed by succinate dehydrogenase (ubiquinone) flavoprotein subunit: SDHA (128400246); succinate dehydrogenase (ubiquinone) iron-sulfur subunit: SDHB (128419884); succinate dehydrogenase (ubiquinone) cytochrome b560 subunit: SDHC (128404399).
(9) Fumarate <=> (S)-Malate. (S)-Malate <=> Fumarate + H2O (R01082, EC 4.2.1.2). Catalysed by fumarate hydratase, class II: FH (128400249).
(10) (S)-Malate <=> Oxaloacetate. (S)-Malate + NAD+ <=> Oxaloacetate + NADH + H+ (R00342, EC 1.1.1.37). Catalysed by malate dehydrogenase: MDH1 (128410826); malate dehydrogenase: MDH2 (128402657).

Reaction sequence 9 (genes listed for only part of it):
(1) D-Ribulose 1,5-bisphosphate => 2-Phosphoglycolate + 3-Phospho-D-glycerate. Reaction R03140. No gene is listed for this step.
(2) 2-Phosphoglycolate => Glycolate. 2-Phosphoglycolate + H2O <=> Glycolate + Orthophosphate (R01334, EC 3.1.3.18). Catalysed by phosphoglycolate phosphatase: PGP (128401789).
(3) Glycolate + Oxygen <=> Glyoxylate + Hydrogen peroxide (R00475, EC 1.1.3.15). Catalysed by (S)-2-hydroxy-acid oxidase: HAO2 (128404596), HAO1 (128410051).
(4) Hydrogen peroxide => Oxygen. 2 Hydrogen peroxide <=> Oxygen + 2 H2O (R00009, EC 1.11.1.6). Catalysed by catalase: 128413739, CAT (128413794).
(5) From the product of step 3: Glyoxylate + L-Glutamate => 2-Oxoglutarate + Glycine. Glycine + 2-Oxoglutarate <=> Glyoxylate + L-Glutamate (R00372, EC 2.6.1.44). Catalysed by alanine-glyoxylate transaminase / (R)-3-amino-2-methylpropionate-pyruvate transaminase: AGXT2 (128423485); alanine-glyoxylate transaminase / serine-glyoxylate transaminase / serine-pyruvate transaminase: AGXT (128414443).
Alternative to step 5: Glyoxylate => Glycine. L-Alanine + Glyoxylate <=> Pyruvate + Glycine (R00369, EC 2.6.1.44). Catalysed by alanine-glyoxylate transaminase / (R)-3-amino-2-methylpropionate-pyruvate transaminase: AGXT2; alanine-glyoxylate transaminase / serine-glyoxylate transaminase / serine-pyruvate transaminase: AGXT.
(6) Glycine => L-Serine. 5,10-Methylenetetrahydrofolate + Glycine + H2O <=> Tetrahydrofolate + L-Serine (R00945, EC 2.1.2.1). Catalysed by glycine hydroxymethyltransferase: SHMT1 (128401321), SHMT2 (128404673).
(7) L-Serine + Glyoxylate <=> Hydroxypyruvate + Glycine (R00588, EC 2.6.1.45). Catalysed by alanine-glyoxylate transaminase / serine-glyoxylate transaminase / serine-pyruvate transaminase: AGXT.
(8) Hydroxypyruvate => D-Glycerate. Reaction R01388 or R01392. No gene is listed for this step.
(9) D-Glycerate => 3-Phospho-D-glycerate. Reaction R01514. No gene is listed for this step.
(10) From the product of step 7: Glycine => Ammonia. Reaction R01221 (GLDC, DLD, AMT, GCSH), as in step 4 of reaction sequence 4.

Reaction sequence 10 (genes listed for only part of it):
(1) Propanoyl-CoA => Propenoyl-CoA. Electron-transferring flavoprotein + Propanoyl-CoA <=> Reduced electron-transferring flavoprotein + Propenoyl-CoA (R04432, EC 1.3.8.1). Catalysed by butyryl-CoA dehydrogenase: ACADS (128403820). Alternatively: Propanoyl-CoA + Oxygen <=> Propenoyl-CoA + Hydrogen peroxide (R12356, EC 1.3.3.6). Catalysed by acyl-CoA oxidase: ACOX1 (128407510), ACOX3 (128420647).
(2) Propenoyl-CoA => 3-Hydroxypropionyl-CoA. 3-Hydroxypropionyl-CoA <=> Propenoyl-CoA + H2O (R03045, EC 4.2.1.17). Catalysed by enoyl-CoA hydratase: ECHS1 (128407765).
(3) 3-Hydroxypropionyl-CoA => 3-Hydroxypropanoate. 3-Hydroxypropanoate + CoA <=> 3-Hydroxypropionyl-CoA + H2O (R03158, EC 3.1.2.4). Catalysed by 3-hydroxyisobutyryl-CoA hydrolase: HIBCH (128399065).
(4) 3-Hydroxypropanoate => 3-Oxopropanoate. Reaction R01608. No gene is listed for this step.
(5) 3-Oxopropanoate => Acetyl-CoA. 3-Oxopropanoate + CoA + NAD+ <=> Acetyl-CoA + CO2 + NADH + H+ (R00705, EC 1.2.1.18, 1.2.1.27). Catalysed by malonate-semialdehyde dehydrogenase (acetylating) / methylmalonate-semialdehyde dehydrogenase: ALDH6A1 (128409277). Alternatively: 3-Oxopropanoate + CoA + NADP+ <=> Acetyl-CoA + CO2 + NADPH + H+ (R00706, EC 1.2.1.18). Catalysed by malonate-semialdehyde dehydrogenase (acetylating) / methylmalonate-semialdehyde dehydrogenase: ALDH6A1.

Reaction sequence 11 (genes listed for only part of it):
(1) Phosphoenolpyruvate => Oxaloacetate. Reaction R00345. No gene is listed for this step.
(2) Oxaloacetate <=> L-Aspartate. L-Aspartate + 2-Oxoglutarate <=> Oxaloacetate + L-Glutamate (R00355, EC 2.6.1.1). Catalysed by aspartate aminotransferase, cytoplasmic: GOT1L1 (128402868), GOT1 (128414365); aspartate aminotransferase, mitochondrial: GOT2 (128419077).
(3) L-Aspartate <=> Oxaloacetate. Reaction R00355 (GOT1L1, GOT1, GOT2), as in step 2 of reaction sequence 11.
(4) Oxaloacetate <=> (S)-Malate. Reaction R00342 (MDH1, MDH2), as in step 10 of reaction sequence 8.
(5) (S)-Malate <=> Pyruvate. (S)-Malate + NAD+ <=> Pyruvate + CO2 + NADH + H+ (R00214, EC 1.1.1.38). Catalysed by malate dehydrogenase (oxaloacetate-decarboxylating): ME2 (128423577).
(6) Pyruvate <=> L-Alanine. L-Alanine + 2-Oxoglutarate <=> Pyruvate + L-Glutamate (R00258, EC 2.6.1.2). Catalysed by alanine transaminase: GPT (128416953), GPT2 (128419489).
(7) L-Alanine <=> Pyruvate. Reaction R00258 (GPT, GPT2), as in step 6 of reaction sequence 11.
(8) Pyruvate => Phosphoenolpyruvate. Reaction R00206. No gene is listed for this step.

Further reactions:
Crotonoyl-CoA <=> (S)-3-Hydroxybutanoyl-CoA. (S)-3-Hydroxybutanoyl-CoA <=> Crotonoyl-CoA + H2O (R03026, EC 4.2.1.17). Catalysed by enoyl-CoA hydratase: ECHS1.
Acetoacetyl-CoA <=> Acetyl-CoA. 2 Acetyl-CoA <=> CoA + Acetoacetyl-CoA (R00238, EC 2.3.1.9). Catalysed by acetyl-CoA C-acetyltransferase: ACAT2 (128410709), ACAT1 (128412618).
(2S)-Ethylmalonyl-CoA <=> (2R)-Ethylmalonyl-CoA (R09979, EC 5.1.99.1). Catalysed by methylmalonyl-CoA/ethylmalonyl-CoA epimerase: MCEE.
Pyruvate => Oxaloacetate. ATP + Pyruvate + HCO3- <=> ADP + Orthophosphate + Oxaloacetate (R00344, EC 6.4.1.1). Catalysed by pyruvate carboxylase: PC (128404354).
D-Glycerate => 2-Phospho-D-glycerate. D-Glycerate + ATP <=> 2-Phospho-D-glycerate + ADP (R08572, EC 2.7.1.165). Catalysed by glycerate 2-kinase: GLYCTK (128408196).
Acetate => Acetyl-CoA. ATP + Acetate + CoA <=> AMP + Diphosphate + Acetyl-CoA (R00235, EC 6.2.1.1). Catalysed by acetyl-CoA synthetase: 128409174, ACSS1 (128411325), ACSS2 (128416305).
Glycerone => Glycerone phosphate. ATP + Glycerone <=> ADP + Glycerone phosphate (R01011, EC 2.7.1.29). Catalysed by triose/dihydroxyacetone kinase / FAD-AMP lyase (cyclizing): TKFC (128417846).
(S)-Malate <=> Pyruvate + CO2. (S)-Malate + NADP+ <=> Pyruvate + CO2 + NADPH + H+ (R00216, EC 1.1.1.40). Catalysed by malate dehydrogenase (oxaloacetate-decarboxylating)(NADP+): ME1 (128410296), ME3 (128412520).
D-Ribose 5-phosphate <=> 5-Phospho-alpha-D-ribose 1-diphosphate. ATP + D-Ribose 5-phosphate <=> AMP + 5-Phospho-alpha-D-ribose 1-diphosphate (R01049, EC 2.7.6.1). Catalysed by ribose-phosphate pyrophosphokinase: 128406071, 128406706, PRPS2 (128413209).
2-Oxoglutarate <=> L-Glutamate. L-Glutamate + NADP+ + H2O <=> 2-Oxoglutarate + Ammonia + NADPH + H+ (R00248, EC 1.4.1.3). Catalysed by glutamate dehydrogenase (NAD(P)+): GLUD1 (128413832).
Pyruvate => Acetyl-CoA. Pyruvate + CoA + NAD+ <=> Acetyl-CoA + CO2 + NADH + H+ (R00209, EC 1.2.1.104). Catalysed by pyruvate dehydrogenase E1 component subunit alpha: PDHA1 (128413167); pyruvate dehydrogenase E1 component subunit beta: PDHB (128408520); dihydrolipoyl dehydrogenase: DLD; pyruvate dehydrogenase E2 component (dihydrolipoyllysine-residue acetyltransferase): DLAT (128402845).
Butanoyl-CoA => Crotonoyl-CoA. Butanoyl-CoA + FAD <=> FADH2 + Crotonoyl-CoA (R01175, EC 1.3.3.6, 1.3.8.1). Catalysed by acyl-CoA oxidase: ACOX1, ACOX3; butyryl-CoA dehydrogenase: ACADS.
2-Oxoglutarate => Succinyl-CoA. 2-Oxoglutarate + CoA + NAD+ <=> Succinyl-CoA + CO2 + NADH + H+ (R08549, EC 1.2.1.105). Catalysed by 2-oxoglutarate dehydrogenase E1 component: OGDH, OGDHL; dihydrolipoyl dehydrogenase: DLD; 2-oxoglutarate dehydrogenase E2 component (dihydrolipoamide succinyltransferase): DLST.
alpha-D-Glucose 6-phosphate <=> beta-D-Fructose 6-phosphate (R02740, EC 5.3.1.9). Catalysed by glucose-6-phosphate isomerase: GPI.
L-Serine => Ammonia + Pyruvate. L-Serine <=> Pyruvate + Ammonia (R00220, EC 4.3.1.17, 4.3.1.19). Catalysed by threonine dehydratase: 128413757; L-serine/L-threonine ammonia-lyase: 128404360, 128404361.
Ammonia => Carbamoyl phosphate. 2 ATP + Ammonia + CO2 + H2O <=> 2 ADP + Orthophosphate + Carbamoyl phosphate (R00149, EC 6.3.4.16). Catalysed by carbamoyl-phosphate synthase (ammonia): CPS1 (128401532).
D-Gluconic acid => 6-Phospho-D-gluconate. ATP + D-Gluconic acid <=> ADP + 6-Phospho-D-gluconate (R01737, EC 2.7.1.12). Catalysed by gluconokinase: IDNK (128423365).
Formaldehyde => Formate. S-Formylglutathione + H2O <=> Formate + Glutathione (R00527, EC 3.1.2.12). Catalysed by S-formylglutathione hydrolase: ESD (128409961).
Formaldehyde => Formate. S-(Hydroxymethyl)glutathione + NAD+ <=> S-Formylglutathione + NADH + H+ (R06983, EC 1.1.1.284). Catalysed by S-(hydroxymethyl)glutathione dehydrogenase / alcohol dehydrogenase: 128421339.
D-Glucono-1,5-lactone => D-Gluconic acid. D-Glucono-1,5-lactone + H2O <=> D-Gluconic acid (R01519, EC 3.1.1.17). Catalysed by gluconolactonase: 128411725, 128411726.

This pathway is Carbon metabolism - Podarcis raffonei (Aeolian wall lizard).
KEGG pathway praf01200
Class: Pathway map

Carbon metabolism is the most basic aspect of life. This map presents an overall view of central carbon metabolism, where the number of carbons is shown for each compound denoted by a circle, excluding a cofactor (CoA, CoM, THF, or THMPT) that is replaced by an asterisk. The map contains carbon utilization pathways of glycolysis (map00010), pentose phosphate pathway (map00030), and citrate cycle (map00020), and six known carbon fixation pathways (map00710 and map00720) as well as some pathways of methane metabolism (map00680). The six carbon fixation pathways are: (1) reductive pentose phosphate cycle (Calvin cycle) in plants and cyanobacteria that perform oxygenic photosynthesis, (2) reductive citrate cycle in photosynthetic green sulfur bacteria and some chemolithoautotrophs, (3) 3-hydroxypropionate bi-cycle in photosynthetic green nonsulfur bacteria, two variants of 4-hydroxybutyrate pathways in Crenarchaeota called (4) hydroxypropionate-hydroxybutyrate cycle and (5) dicarboxylate-hydroxybutyrate cycle, and (6) reductive acetyl-CoA pathway in methanogenic bacteria.

Modules complete in this genome:
Serine biosynthesis, glycerate-3P => serine (M00020)
Citrate cycle, first carbon oxidation, oxaloacetate => 2-oxoglutarate (M00010)
Glycolysis, core module involving three-carbon compounds (M00002)
Pentose phosphate pathway (Pentose phosphate cycle) (M00004)
PRPP biosynthesis, ribose-5P => PRPP (M00005)
Pentose phosphate pathway, oxidative phase, glucose-6P => ribulose-5P (M00006)
Glycolysis (Embden-Meyerhof pathway), glucose => pyruvate (M00001)
Pentose phosphate pathway, non-oxidative phase, fructose-6P => ribose-5P (M00007)
Propanoyl-CoA metabolism, propanoyl-CoA => succinyl-CoA (M00741)
Glycine cleavage system (M00621)
Pyruvate oxidation, pyruvate => acetyl-CoA (M00307)
